One subsystem of ecModel (SysBioChalmers/EnzymeConstrained_humanModels), a genome-scale metabolic model of Homo sapiens: 326 reactions and 21 genes (part 6 of 6).

reaction | equation | compartment | EC | gene rule | PMID
(No9) | 5.5556e-06 prot_P07711 [extracellular] + pmet_HMR_5287 [lysosome] => 324 ADP [lysosome] + 38 alanine [lysosome] + 23 arginine [lysosome] + 5 asparagine [lysosome] + 14 aspartate [lysosome] + 6 cysteine [lysosome] + 15 glutamate [lysosome] + 7 glutamine [lysosome] + 28 glycine [lysosome] + 316 H+ [lysosome] + 10 histidine [lysosome] + 6 isoleucine [lysosome] + 37 leucine [lysosome] + 14 lysine [lysosome] + 14 methionine [lysosome] + 10 phenylalanine [lysosome] + 324 Pi [lysosome] + 26 proline [lysosome] + 25 serine [lysosome] + 10 threonine [lysosome] + 3 tryptophan [lysosome] + 14 tyrosine [lysosome] + 20 valine [lysosome] | several | - | CTSL | -
(No10) | 1.7806e-06 prot_O60911 [extracellular] + pmet_HMR_5287 [lysosome] => 324 ADP [lysosome] + 38 alanine [lysosome] + 23 arginine [lysosome] + 5 asparagine [lysosome] + 14 aspartate [lysosome] + 6 cysteine [lysosome] + 15 glutamate [lysosome] + 7 glutamine [lysosome] + 28 glycine [lysosome] + 316 H+ [lysosome] + 10 histidine [lysosome] + 6 isoleucine [lysosome] + 37 leucine [lysosome] + 14 lysine [lysosome] + 14 methionine [lysosome] + 10 phenylalanine [lysosome] + 324 Pi [lysosome] + 26 proline [lysosome] + 25 serine [lysosome] + 10 threonine [lysosome] + 3 tryptophan [lysosome] + 14 tyrosine [lysosome] + 20 valine [lysosome] | several | - | CTSV | -
(No11) | 3.0525e-06 prot_P43235 [extracellular] + pmet_HMR_5287 [lysosome] => 324 ADP [lysosome] + 38 alanine [lysosome] + 23 arginine [lysosome] + 5 asparagine [lysosome] + 14 aspartate [lysosome] + 6 cysteine [lysosome] + 15 glutamate [lysosome] + 7 glutamine [lysosome] + 28 glycine [lysosome] + 316 H+ [lysosome] + 10 histidine [lysosome] + 6 isoleucine [lysosome] + 37 leucine [lysosome] + 14 lysine [lysosome] + 14 methionine [lysosome] + 10 phenylalanine [lysosome] + 324 Pi [lysosome] + 26 proline [lysosome] + 25 serine [lysosome] + 10 threonine [lysosome] + 3 tryptophan [lysosome] + 14 tyrosine [lysosome] + 20 valine [lysosome] | several | - | CTSK | -
(No12) | 6.3131e-06 prot_P25774 [extracellular] + pmet_HMR_5287 [lysosome] => 324 ADP [lysosome] + 38 alanine [lysosome] + 23 arginine [lysosome] + 5 asparagine [lysosome] + 14 aspartate [lysosome] + 6 cysteine [lysosome] + 15 glutamate [lysosome] + 7 glutamine [lysosome] + 28 glycine [lysosome] + 316 H+ [lysosome] + 10 histidine [lysosome] + 6 isoleucine [lysosome] + 37 leucine [lysosome] + 14 lysine [lysosome] + 14 methionine [lysosome] + 10 phenylalanine [lysosome] + 324 Pi [lysosome] + 26 proline [lysosome] + 25 serine [lysosome] + 10 threonine [lysosome] + 3 tryptophan [lysosome] + 14 tyrosine [lysosome] + 20 valine [lysosome] | several | - | CTSS | -
(No13) | 7.6313e-07 prot_P07858 [extracellular] + pmet_HMR_5287 [lysosome] => 324 ADP [lysosome] + 38 alanine [lysosome] + 23 arginine [lysosome] + 5 asparagine [lysosome] + 14 aspartate [lysosome] + 6 cysteine [lysosome] + 15 glutamate [lysosome] + 7 glutamine [lysosome] + 28 glycine [lysosome] + 316 H+ [lysosome] + 10 histidine [lysosome] + 6 isoleucine [lysosome] + 37 leucine [lysosome] + 14 lysine [lysosome] + 14 methionine [lysosome] + 10 phenylalanine [lysosome] + 324 Pi [lysosome] + 26 proline [lysosome] + 25 serine [lysosome] + 10 threonine [lysosome] + 3 tryptophan [lysosome] + 14 tyrosine [lysosome] + 20 valine [lysosome] | several | - | CTSB | -
(No14) | 6.6677e-06 prot_O14773 [extracellular] + pmet_HMR_5287 [lysosome] => 324 ADP [lysosome] + 38 alanine [lysosome] + 23 arginine [lysosome] + 5 asparagine [lysosome] + 14 aspartate [lysosome] + 6 cysteine [lysosome] + 15 glutamate [lysosome] + 7 glutamine [lysosome] + 28 glycine [lysosome] + 316 H+ [lysosome] + 10 histidine [lysosome] + 6 isoleucine [lysosome] + 37 leucine [lysosome] + 14 lysine [lysosome] + 14 methionine [lysosome] + 10 phenylalanine [lysosome] + 324 Pi [lysosome] + 26 proline [lysosome] + 25 serine [lysosome] + 10 threonine [lysosome] + 3 tryptophan [lysosome] + 14 tyrosine [lysosome] + 20 valine [lysosome] | several | - | TPP1 | -
(No15) | 7.6313e-07 prot_P56202 [extracellular] + pmet_HMR_5287 [lysosome] => 324 ADP [lysosome] + 38 alanine [lysosome] + 23 arginine [lysosome] + 5 asparagine [lysosome] + 14 aspartate [lysosome] + 6 cysteine [lysosome] + 15 glutamate [lysosome] + 7 glutamine [lysosome] + 28 glycine [lysosome] + 316 H+ [lysosome] + 10 histidine [lysosome] + 6 isoleucine [lysosome] + 37 leucine [lysosome] + 14 lysine [lysosome] + 14 methionine [lysosome] + 10 phenylalanine [lysosome] + 324 Pi [lysosome] + 26 proline [lysosome] + 25 serine [lysosome] + 10 threonine [lysosome] + 3 tryptophan [lysosome] + 14 tyrosine [lysosome] + 20 valine [lysosome] | several | - | CTSW | -
(No16) | 9.5785e-05 prot_Q9UBX1 [extracellular] + pmet_HMR_5287 [lysosome] => 324 ADP [lysosome] + 38 alanine [lysosome] + 23 arginine [lysosome] + 5 asparagine [lysosome] + 14 aspartate [lysosome] + 6 cysteine [lysosome] + 15 glutamate [lysosome] + 7 glutamine [lysosome] + 28 glycine [lysosome] + 316 H+ [lysosome] + 10 histidine [lysosome] + 6 isoleucine [lysosome] + 37 leucine [lysosome] + 14 lysine [lysosome] + 14 methionine [lysosome] + 10 phenylalanine [lysosome] + 324 Pi [lysosome] + 26 proline [lysosome] + 25 serine [lysosome] + 10 threonine [lysosome] + 3 tryptophan [lysosome] + 14 tyrosine [lysosome] + 20 valine [lysosome] | several | - | CTSF | -
(No17) | 7.716e-07 prot_P14091 [extracellular] + pmet_HMR_5287 [lysosome] => 324 ADP [lysosome] + 38 alanine [lysosome] + 23 arginine [lysosome] + 5 asparagine [lysosome] + 14 aspartate [lysosome] + 6 cysteine [lysosome] + 15 glutamate [lysosome] + 7 glutamine [lysosome] + 28 glycine [lysosome] + 316 H+ [lysosome] + 10 histidine [lysosome] + 6 isoleucine [lysosome] + 37 leucine [lysosome] + 14 lysine [lysosome] + 14 methionine [lysosome] + 10 phenylalanine [lysosome] + 324 Pi [lysosome] + 26 proline [lysosome] + 25 serine [lysosome] + 10 threonine [lysosome] + 3 tryptophan [lysosome] + 14 tyrosine [lysosome] + 20 valine [lysosome] | several | - | CTSE | -
(No18) | 7.6313e-07 prot_P43234 [extracellular] + pmet_HMR_5287 [lysosome] => 324 ADP [lysosome] + 38 alanine [lysosome] + 23 arginine [lysosome] + 5 asparagine [lysosome] + 14 aspartate [lysosome] + 6 cysteine [lysosome] + 15 glutamate [lysosome] + 7 glutamine [lysosome] + 28 glycine [lysosome] + 316 H+ [lysosome] + 10 histidine [lysosome] + 6 isoleucine [lysosome] + 37 leucine [lysosome] + 14 lysine [lysosome] + 14 methionine [lysosome] + 10 phenylalanine [lysosome] + 324 Pi [lysosome] + 26 proline [lysosome] + 25 serine [lysosome] + 10 threonine [lysosome] + 3 tryptophan [lysosome] + 14 tyrosine [lysosome] + 20 valine [lysosome] | several | - | CTSO | -
(arm) | 349 ATP + glycogenin + 698 H2O => pmet_HMR_5288 | cytosol | - | HACD1 or HACD2 | -
(No1) | pmet_HMR_5288 [cytosol] + 6.6138e-11 prot_B0YJ81 [extracellular] => 349 ADP [cytosol] + 22 alanine [cytosol] + 12 arginine [cytosol] + 12 asparagine [cytosol] + 26 aspartate [cytosol] + 6 cysteine [cytosol] + 15 glutamate [cytosol] + 14 glutamine [cytosol] + 18 glycine [cytosol] + 360 H+ [cytosol] + 9 histidine [cytosol] + 12 isoleucine [cytosol] + 39 leucine [cytosol] + 18 lysine [cytosol] + 8 methionine [cytosol] + 20 phenylalanine [cytosol] + 349 Pi [cytosol] + 15 proline [cytosol] + 31 serine [cytosol] + 25 threonine [cytosol] + 7 tryptophan [cytosol] + 13 tyrosine [cytosol] + 28 valine [cytosol] | several | - | HACD1 | -
(No2) | pmet_HMR_5288 [cytosol] + 6.6138e-11 prot_Q6Y1H2 [extracellular] => 349 ADP [cytosol] + 22 alanine [cytosol] + 12 arginine [cytosol] + 12 asparagine [cytosol] + 26 aspartate [cytosol] + 6 cysteine [cytosol] + 15 glutamate [cytosol] + 14 glutamine [cytosol] + 18 glycine [cytosol] + 360 H+ [cytosol] + 9 histidine [cytosol] + 12 isoleucine [cytosol] + 39 leucine [cytosol] + 18 lysine [cytosol] + 8 methionine [cytosol] + 20 phenylalanine [cytosol] + 349 Pi [cytosol] + 15 proline [cytosol] + 31 serine [cytosol] + 25 threonine [cytosol] + 7 tryptophan [cytosol] + 13 tyrosine [cytosol] + 28 valine [cytosol] | several | - | HACD2 | -
(arm) | 467 ATP + 934 H2O + PPARA => pmet_HMR_5289 | lysosome | - | CTSA or CTSG or LGMN or CTSZ or CTSH or CTSC or CTSD or NAPSA or CTSL or CTSV or CTSK or CTSS or CTSB or TPP1 or CTSW or CTSF or CTSE or CTSO | -
(No1) | 1.5632e-07 prot_P10619 [extracellular] + pmet_HMR_5289 [lysosome] => 467 ADP [lysosome] + 31 alanine [lysosome] + 19 arginine [lysosome] + 19 asparagine [lysosome] + 27 aspartate [lysosome] + 19 cysteine [lysosome] + 34 glutamate [lysosome] + 16 glutamine [lysosome] + 28 glycine [lysosome] + 476 H+ [lysosome] + 13 histidine [lysosome] + 29 isoleucine [lysosome] + 47 leucine [lysosome] + 33 lysine [lysosome] + 15 methionine [lysosome] + 22 phenylalanine [lysosome] + 467 Pi [lysosome] + 20 proline [lysosome] + 37 serine [lysosome] + 18 threonine [lysosome] + 14 tyrosine [lysosome] + 27 valine [lysosome] | several | - | CTSA | -
(No2) | 2.7778e-06 prot_P08311 [extracellular] + pmet_HMR_5289 [lysosome] => 467 ADP [lysosome] + 31 alanine [lysosome] + 19 arginine [lysosome] + 19 asparagine [lysosome] + 27 aspartate [lysosome] + 19 cysteine [lysosome] + 34 glutamate [lysosome] + 16 glutamine [lysosome] + 28 glycine [lysosome] + 476 H+ [lysosome] + 13 histidine [lysosome] + 29 isoleucine [lysosome] + 47 leucine [lysosome] + 33 lysine [lysosome] + 15 methionine [lysosome] + 22 phenylalanine [lysosome] + 467 Pi [lysosome] + 20 proline [lysosome] + 37 serine [lysosome] + 18 threonine [lysosome] + 14 tyrosine [lysosome] + 27 valine [lysosome] | several | - | CTSG | -
(No3) | 6.0386e-06 prot_Q99538 [extracellular] + pmet_HMR_5289 [lysosome] => 467 ADP [lysosome] + 31 alanine [lysosome] + 19 arginine [lysosome] + 19 asparagine [lysosome] + 27 aspartate [lysosome] + 19 cysteine [lysosome] + 34 glutamate [lysosome] + 16 glutamine [lysosome] + 28 glycine [lysosome] + 476 H+ [lysosome] + 13 histidine [lysosome] + 29 isoleucine [lysosome] + 47 leucine [lysosome] + 33 lysine [lysosome] + 15 methionine [lysosome] + 22 phenylalanine [lysosome] + 467 Pi [lysosome] + 20 proline [lysosome] + 37 serine [lysosome] + 18 threonine [lysosome] + 14 tyrosine [lysosome] + 27 valine [lysosome] | several | - | LGMN | -
(No4) | 4.5687e-05 prot_Q9UBR2 [extracellular] + pmet_HMR_5289 [lysosome] => 467 ADP [lysosome] + 31 alanine [lysosome] + 19 arginine [lysosome] + 19 asparagine [lysosome] + 27 aspartate [lysosome] + 19 cysteine [lysosome] + 34 glutamate [lysosome] + 16 glutamine [lysosome] + 28 glycine [lysosome] + 476 H+ [lysosome] + 13 histidine [lysosome] + 29 isoleucine [lysosome] + 47 leucine [lysosome] + 33 lysine [lysosome] + 15 methionine [lysosome] + 22 phenylalanine [lysosome] + 467 Pi [lysosome] + 20 proline [lysosome] + 37 serine [lysosome] + 18 threonine [lysosome] + 14 tyrosine [lysosome] + 27 valine [lysosome] | several | - | CTSZ | -
(No5) | 0.00010979 prot_P09668 [extracellular] + pmet_HMR_5289 [lysosome] => 467 ADP [lysosome] + 31 alanine [lysosome] + 19 arginine [lysosome] + 19 asparagine [lysosome] + 27 aspartate [lysosome] + 19 cysteine [lysosome] + 34 glutamate [lysosome] + 16 glutamine [lysosome] + 28 glycine [lysosome] + 476 H+ [lysosome] + 13 histidine [lysosome] + 29 isoleucine [lysosome] + 47 leucine [lysosome] + 33 lysine [lysosome] + 15 methionine [lysosome] + 22 phenylalanine [lysosome] + 467 Pi [lysosome] + 20 proline [lysosome] + 37 serine [lysosome] + 18 threonine [lysosome] + 14 tyrosine [lysosome] + 27 valine [lysosome] | several | - | CTSH | -
(No6) | 9.4805e-07 prot_P53634 [extracellular] + pmet_HMR_5289 [lysosome] => 467 ADP [lysosome] + 31 alanine [lysosome] + 19 arginine [lysosome] + 19 asparagine [lysosome] + 27 aspartate [lysosome] + 19 cysteine [lysosome] + 34 glutamate [lysosome] + 16 glutamine [lysosome] + 28 glycine [lysosome] + 476 H+ [lysosome] + 13 histidine [lysosome] + 29 isoleucine [lysosome] + 47 leucine [lysosome] + 33 lysine [lysosome] + 15 methionine [lysosome] + 22 phenylalanine [lysosome] + 467 Pi [lysosome] + 20 proline [lysosome] + 37 serine [lysosome] + 18 threonine [lysosome] + 14 tyrosine [lysosome] + 27 valine [lysosome] | several | - | CTSC | -
(No7) | 8.8464e-06 prot_P07339 [extracellular] + pmet_HMR_5289 [lysosome] => 467 ADP [lysosome] + 31 alanine [lysosome] + 19 arginine [lysosome] + 19 asparagine [lysosome] + 27 aspartate [lysosome] + 19 cysteine [lysosome] + 34 glutamate [lysosome] + 16 glutamine [lysosome] + 28 glycine [lysosome] + 476 H+ [lysosome] + 13 histidine [lysosome] + 29 isoleucine [lysosome] + 47 leucine [lysosome] + 33 lysine [lysosome] + 15 methionine [lysosome] + 22 phenylalanine [lysosome] + 467 Pi [lysosome] + 20 proline [lysosome] + 37 serine [lysosome] + 18 threonine [lysosome] + 14 tyrosine [lysosome] + 27 valine [lysosome] | several | - | CTSD | -
(No8) | 7.716e-07 prot_O96009 [extracellular] + pmet_HMR_5289 [lysosome] => 467 ADP [lysosome] + 31 alanine [lysosome] + 19 arginine [lysosome] + 19 asparagine [lysosome] + 27 aspartate [lysosome] + 19 cysteine [lysosome] + 34 glutamate [lysosome] + 16 glutamine [lysosome] + 28 glycine [lysosome] + 476 H+ [lysosome] + 13 histidine [lysosome] + 29 isoleucine [lysosome] + 47 leucine [lysosome] + 33 lysine [lysosome] + 15 methionine [lysosome] + 22 phenylalanine [lysosome] + 467 Pi [lysosome] + 20 proline [lysosome] + 37 serine [lysosome] + 18 threonine [lysosome] + 14 tyrosine [lysosome] + 27 valine [lysosome] | several | - | NAPSA | -
(No9) | 5.5556e-06 prot_P07711 [extracellular] + pmet_HMR_5289 [lysosome] => 467 ADP [lysosome] + 31 alanine [lysosome] + 19 arginine [lysosome] + 19 asparagine [lysosome] + 27 aspartate [lysosome] + 19 cysteine [lysosome] + 34 glutamate [lysosome] + 16 glutamine [lysosome] + 28 glycine [lysosome] + 476 H+ [lysosome] + 13 histidine [lysosome] + 29 isoleucine [lysosome] + 47 leucine [lysosome] + 33 lysine [lysosome] + 15 methionine [lysosome] + 22 phenylalanine [lysosome] + 467 Pi [lysosome] + 20 proline [lysosome] + 37 serine [lysosome] + 18 threonine [lysosome] + 14 tyrosine [lysosome] + 27 valine [lysosome] | several | - | CTSL | -
(No10) | 1.7806e-06 prot_O60911 [extracellular] + pmet_HMR_5289 [lysosome] => 467 ADP [lysosome] + 31 alanine [lysosome] + 19 arginine [lysosome] + 19 asparagine [lysosome] + 27 aspartate [lysosome] + 19 cysteine [lysosome] + 34 glutamate [lysosome] + 16 glutamine [lysosome] + 28 glycine [lysosome] + 476 H+ [lysosome] + 13 histidine [lysosome] + 29 isoleucine [lysosome] + 47 leucine [lysosome] + 33 lysine [lysosome] + 15 methionine [lysosome] + 22 phenylalanine [lysosome] + 467 Pi [lysosome] + 20 proline [lysosome] + 37 serine [lysosome] + 18 threonine [lysosome] + 14 tyrosine [lysosome] + 27 valine [lysosome] | several | - | CTSV | -
(No11) | 3.0525e-06 prot_P43235 [extracellular] + pmet_HMR_5289 [lysosome] => 467 ADP [lysosome] + 31 alanine [lysosome] + 19 arginine [lysosome] + 19 asparagine [lysosome] + 27 aspartate [lysosome] + 19 cysteine [lysosome] + 34 glutamate [lysosome] + 16 glutamine [lysosome] + 28 glycine [lysosome] + 476 H+ [lysosome] + 13 histidine [lysosome] + 29 isoleucine [lysosome] + 47 leucine [lysosome] + 33 lysine [lysosome] + 15 methionine [lysosome] + 22 phenylalanine [lysosome] + 467 Pi [lysosome] + 20 proline [lysosome] + 37 serine [lysosome] + 18 threonine [lysosome] + 14 tyrosine [lysosome] + 27 valine [lysosome] | several | - | CTSK | -
(No12) | 6.3131e-06 prot_P25774 [extracellular] + pmet_HMR_5289 [lysosome] => 467 ADP [lysosome] + 31 alanine [lysosome] + 19 arginine [lysosome] + 19 asparagine [lysosome] + 27 aspartate [lysosome] + 19 cysteine [lysosome] + 34 glutamate [lysosome] + 16 glutamine [lysosome] + 28 glycine [lysosome] + 476 H+ [lysosome] + 13 histidine [lysosome] + 29 isoleucine [lysosome] + 47 leucine [lysosome] + 33 lysine [lysosome] + 15 methionine [lysosome] + 22 phenylalanine [lysosome] + 467 Pi [lysosome] + 20 proline [lysosome] + 37 serine [lysosome] + 18 threonine [lysosome] + 14 tyrosine [lysosome] + 27 valine [lysosome] | several | - | CTSS | -
(No13) | 7.6313e-07 prot_P07858 [extracellular] + pmet_HMR_5289 [lysosome] => 467 ADP [lysosome] + 31 alanine [lysosome] + 19 arginine [lysosome] + 19 asparagine [lysosome] + 27 aspartate [lysosome] + 19 cysteine [lysosome] + 34 glutamate [lysosome] + 16 glutamine [lysosome] + 28 glycine [lysosome] + 476 H+ [lysosome] + 13 histidine [lysosome] + 29 isoleucine [lysosome] + 47 leucine [lysosome] + 33 lysine [lysosome] + 15 methionine [lysosome] + 22 phenylalanine [lysosome] + 467 Pi [lysosome] + 20 proline [lysosome] + 37 serine [lysosome] + 18 threonine [lysosome] + 14 tyrosine [lysosome] + 27 valine [lysosome] | several | - | CTSB | -
(No14) | 6.6677e-06 prot_O14773 [extracellular] + pmet_HMR_5289 [lysosome] => 467 ADP [lysosome] + 31 alanine [lysosome] + 19 arginine [lysosome] + 19 asparagine [lysosome] + 27 aspartate [lysosome] + 19 cysteine [lysosome] + 34 glutamate [lysosome] + 16 glutamine [lysosome] + 28 glycine [lysosome] + 476 H+ [lysosome] + 13 histidine [lysosome] + 29 isoleucine [lysosome] + 47 leucine [lysosome] + 33 lysine [lysosome] + 15 methionine [lysosome] + 22 phenylalanine [lysosome] + 467 Pi [lysosome] + 20 proline [lysosome] + 37 serine [lysosome] + 18 threonine [lysosome] + 14 tyrosine [lysosome] + 27 valine [lysosome] | several | - | TPP1 | -
(No15) | 7.6313e-07 prot_P56202 [extracellular] + pmet_HMR_5289 [lysosome] => 467 ADP [lysosome] + 31 alanine [lysosome] + 19 arginine [lysosome] + 19 asparagine [lysosome] + 27 aspartate [lysosome] + 19 cysteine [lysosome] + 34 glutamate [lysosome] + 16 glutamine [lysosome] + 28 glycine [lysosome] + 476 H+ [lysosome] + 13 histidine [lysosome] + 29 isoleucine [lysosome] + 47 leucine [lysosome] + 33 lysine [lysosome] + 15 methionine [lysosome] + 22 phenylalanine [lysosome] + 467 Pi [lysosome] + 20 proline [lysosome] + 37 serine [lysosome] + 18 threonine [lysosome] + 14 tyrosine [lysosome] + 27 valine [lysosome] | several | - | CTSW | -
(No16) | 9.5785e-05 prot_Q9UBX1 [extracellular] + pmet_HMR_5289 [lysosome] => 467 ADP [lysosome] + 31 alanine [lysosome] + 19 arginine [lysosome] + 19 asparagine [lysosome] + 27 aspartate [lysosome] + 19 cysteine [lysosome] + 34 glutamate [lysosome] + 16 glutamine [lysosome] + 28 glycine [lysosome] + 476 H+ [lysosome] + 13 histidine [lysosome] + 29 isoleucine [lysosome] + 47 leucine [lysosome] + 33 lysine [lysosome] + 15 methionine [lysosome] + 22 phenylalanine [lysosome] + 467 Pi [lysosome] + 20 proline [lysosome] + 37 serine [lysosome] + 18 threonine [lysosome] + 14 tyrosine [lysosome] + 27 valine [lysosome] | several | - | CTSF | -
(No17) | 7.716e-07 prot_P14091 [extracellular] + pmet_HMR_5289 [lysosome] => 467 ADP [lysosome] + 31 alanine [lysosome] + 19 arginine [lysosome] + 19 asparagine [lysosome] + 27 aspartate [lysosome] + 19 cysteine [lysosome] + 34 glutamate [lysosome] + 16 glutamine [lysosome] + 28 glycine [lysosome] + 476 H+ [lysosome] + 13 histidine [lysosome] + 29 isoleucine [lysosome] + 47 leucine [lysosome] + 33 lysine [lysosome] + 15 methionine [lysosome] + 22 phenylalanine [lysosome] + 467 Pi [lysosome] + 20 proline [lysosome] + 37 serine [lysosome] + 18 threonine [lysosome] + 14 tyrosine [lysosome] + 27 valine [lysosome] | several | - | CTSE | -
(No18) | 7.6313e-07 prot_P43234 [extracellular] + pmet_HMR_5289 [lysosome] => 467 ADP [lysosome] + 31 alanine [lysosome] + 19 arginine [lysosome] + 19 asparagine [lysosome] + 27 aspartate [lysosome] + 19 cysteine [lysosome] + 34 glutamate [lysosome] + 16 glutamine [lysosome] + 28 glycine [lysosome] + 476 H+ [lysosome] + 13 histidine [lysosome] + 29 isoleucine [lysosome] + 47 leucine [lysosome] + 33 lysine [lysosome] + 15 methionine [lysosome] + 22 phenylalanine [lysosome] + 467 Pi [lysosome] + 20 proline [lysosome] + 37 serine [lysosome] + 18 threonine [lysosome] + 14 tyrosine [lysosome] + 27 valine [lysosome] | several | - | CTSO | -
(arm) | apoB48 + 4562 ATP + 9124 H2O => pmet_HMR_5290 | lysosome | - | CTSA or CTSG or LGMN or CTSZ or CTSH or CTSC or CTSD or NAPSA or CTSL or CTSV or CTSK or CTSS or CTSB or TPP1 or CTSW or CTSF or CTSE or CTSO | -
(No1) | 1.5632e-07 prot_P10619 [extracellular] + pmet_HMR_5290 [lysosome] => 4562 ADP [lysosome] + 276 alanine [lysosome] + 150 arginine [lysosome] + 245 asparagine [lysosome] + 234 aspartate [lysosome] + 24 cysteine [lysosome] + 297 glutamate [lysosome] + 231 glutamine [lysosome] + 207 glycine [lysosome] + 4587 H+ [lysosome] + 114 histidine [lysosome] + 287 isoleucine [lysosome] + 536 leucine [lysosome] + 356 lysine [lysosome] + 79 methionine [lysosome] + 224 phenylalanine [lysosome] + 4562 Pi [lysosome] + 171 proline [lysosome] + 393 serine [lysosome] + 299 threonine [lysosome] + 37 tryptophan [lysosome] + 153 tyrosine [lysosome] + 250 valine [lysosome] | several | - | CTSA | -
(No2) | 2.7778e-06 prot_P08311 [extracellular] + pmet_HMR_5290 [lysosome] => 4562 ADP [lysosome] + 276 alanine [lysosome] + 150 arginine [lysosome] + 245 asparagine [lysosome] + 234 aspartate [lysosome] + 24 cysteine [lysosome] + 297 glutamate [lysosome] + 231 glutamine [lysosome] + 207 glycine [lysosome] + 4587 H+ [lysosome] + 114 histidine [lysosome] + 287 isoleucine [lysosome] + 536 leucine [lysosome] + 356 lysine [lysosome] + 79 methionine [lysosome] + 224 phenylalanine [lysosome] + 4562 Pi [lysosome] + 171 proline [lysosome] + 393 serine [lysosome] + 299 threonine [lysosome] + 37 tryptophan [lysosome] + 153 tyrosine [lysosome] + 250 valine [lysosome] | several | - | CTSG | -
(No3) | 6.0386e-06 prot_Q99538 [extracellular] + pmet_HMR_5290 [lysosome] => 4562 ADP [lysosome] + 276 alanine [lysosome] + 150 arginine [lysosome] + 245 asparagine [lysosome] + 234 aspartate [lysosome] + 24 cysteine [lysosome] + 297 glutamate [lysosome] + 231 glutamine [lysosome] + 207 glycine [lysosome] + 4587 H+ [lysosome] + 114 histidine [lysosome] + 287 isoleucine [lysosome] + 536 leucine [lysosome] + 356 lysine [lysosome] + 79 methionine [lysosome] + 224 phenylalanine [lysosome] + 4562 Pi [lysosome] + 171 proline [lysosome] + 393 serine [lysosome] + 299 threonine [lysosome] + 37 tryptophan [lysosome] + 153 tyrosine [lysosome] + 250 valine [lysosome] | several | - | LGMN | -
(No4) | 4.5687e-05 prot_Q9UBR2 [extracellular] + pmet_HMR_5290 [lysosome] => 4562 ADP [lysosome] + 276 alanine [lysosome] + 150 arginine [lysosome] + 245 asparagine [lysosome] + 234 aspartate [lysosome] + 24 cysteine [lysosome] + 297 glutamate [lysosome] + 231 glutamine [lysosome] + 207 glycine [lysosome] + 4587 H+ [lysosome] + 114 histidine [lysosome] + 287 isoleucine [lysosome] + 536 leucine [lysosome] + 356 lysine [lysosome] + 79 methionine [lysosome] + 224 phenylalanine [lysosome] + 4562 Pi [lysosome] + 171 proline [lysosome] + 393 serine [lysosome] + 299 threonine [lysosome] + 37 tryptophan [lysosome] + 153 tyrosine [lysosome] + 250 valine [lysosome] | several | - | CTSZ | -
(No5) | 0.00010979 prot_P09668 [extracellular] + pmet_HMR_5290 [lysosome] => 4562 ADP [lysosome] + 276 alanine [lysosome] + 150 arginine [lysosome] + 245 asparagine [lysosome] + 234 aspartate [lysosome] + 24 cysteine [lysosome] + 297 glutamate [lysosome] + 231 glutamine [lysosome] + 207 glycine [lysosome] + 4587 H+ [lysosome] + 114 histidine [lysosome] + 287 isoleucine [lysosome] + 536 leucine [lysosome] + 356 lysine [lysosome] + 79 methionine [lysosome] + 224 phenylalanine [lysosome] + 4562 Pi [lysosome] + 171 proline [lysosome] + 393 serine [lysosome] + 299 threonine [lysosome] + 37 tryptophan [lysosome] + 153 tyrosine [lysosome] + 250 valine [lysosome] | several | - | CTSH | -
(No6) | 9.4805e-07 prot_P53634 [extracellular] + pmet_HMR_5290 [lysosome] => 4562 ADP [lysosome] + 276 alanine [lysosome] + 150 arginine [lysosome] + 245 asparagine [lysosome] + 234 aspartate [lysosome] + 24 cysteine [lysosome] + 297 glutamate [lysosome] + 231 glutamine [lysosome] + 207 glycine [lysosome] + 4587 H+ [lysosome] + 114 histidine [lysosome] + 287 isoleucine [lysosome] + 536 leucine [lysosome] + 356 lysine [lysosome] + 79 methionine [lysosome] + 224 phenylalanine [lysosome] + 4562 Pi [lysosome] + 171 proline [lysosome] + 393 serine [lysosome] + 299 threonine [lysosome] + 37 tryptophan [lysosome] + 153 tyrosine [lysosome] + 250 valine [lysosome] | several | - | CTSC | -
(No7) | 8.8464e-06 prot_P07339 [extracellular] + pmet_HMR_5290 [lysosome] => 4562 ADP [lysosome] + 276 alanine [lysosome] + 150 arginine [lysosome] + 245 asparagine [lysosome] + 234 aspartate [lysosome] + 24 cysteine [lysosome] + 297 glutamate [lysosome] + 231 glutamine [lysosome] + 207 glycine [lysosome] + 4587 H+ [lysosome] + 114 histidine [lysosome] + 287 isoleucine [lysosome] + 536 leucine [lysosome] + 356 lysine [lysosome] + 79 methionine [lysosome] + 224 phenylalanine [lysosome] + 4562 Pi [lysosome] + 171 proline [lysosome] + 393 serine [lysosome] + 299 threonine [lysosome] + 37 tryptophan [lysosome] + 153 tyrosine [lysosome] + 250 valine [lysosome] | several | - | CTSD | -
(No8) | 7.716e-07 prot_O96009 [extracellular] + pmet_HMR_5290 [lysosome] => 4562 ADP [lysosome] + 276 alanine [lysosome] + 150 arginine [lysosome] + 245 asparagine [lysosome] + 234 aspartate [lysosome] + 24 cysteine [lysosome] + 297 glutamate [lysosome] + 231 glutamine [lysosome] + 207 glycine [lysosome] + 4587 H+ [lysosome] + 114 histidine [lysosome] + 287 isoleucine [lysosome] + 536 leucine [lysosome] + 356 lysine [lysosome] + 79 methionine [lysosome] + 224 phenylalanine [lysosome] + 4562 Pi [lysosome] + 171 proline [lysosome] + 393 serine [lysosome] + 299 threonine [lysosome] + 37 tryptophan [lysosome] + 153 tyrosine [lysosome] + 250 valine [lysosome] | several | - | NAPSA | -
(No9) | 5.5556e-06 prot_P07711 [extracellular] + pmet_HMR_5290 [lysosome] => 4562 ADP [lysosome] + 276 alanine [lysosome] + 150 arginine [lysosome] + 245 asparagine [lysosome] + 234 aspartate [lysosome] + 24 cysteine [lysosome] + 297 glutamate [lysosome] + 231 glutamine [lysosome] + 207 glycine [lysosome] + 4587 H+ [lysosome] + 114 histidine [lysosome] + 287 isoleucine [lysosome] + 536 leucine [lysosome] + 356 lysine [lysosome] + 79 methionine [lysosome] + 224 phenylalanine [lysosome] + 4562 Pi [lysosome] + 171 proline [lysosome] + 393 serine [lysosome] + 299 threonine [lysosome] + 37 tryptophan [lysosome] + 153 tyrosine [lysosome] + 250 valine [lysosome] | several | - | CTSL | -
(No10) | 1.7806e-06 prot_O60911 [extracellular] + pmet_HMR_5290 [lysosome] => 4562 ADP [lysosome] + 276 alanine [lysosome] + 150 arginine [lysosome] + 245 asparagine [lysosome] + 234 aspartate [lysosome] + 24 cysteine [lysosome] + 297 glutamate [lysosome] + 231 glutamine [lysosome] + 207 glycine [lysosome] + 4587 H+ [lysosome] + 114 histidine [lysosome] + 287 isoleucine [lysosome] + 536 leucine [lysosome] + 356 lysine [lysosome] + 79 methionine [lysosome] + 224 phenylalanine [lysosome] + 4562 Pi [lysosome] + 171 proline [lysosome] + 393 serine [lysosome] + 299 threonine [lysosome] + 37 tryptophan [lysosome] + 153 tyrosine [lysosome] + 250 valine [lysosome] | several | - | CTSV | -
(No11) | 3.0525e-06 prot_P43235 [extracellular] + pmet_HMR_5290 [lysosome] => 4562 ADP [lysosome] + 276 alanine [lysosome] + 150 arginine [lysosome] + 245 asparagine [lysosome] + 234 aspartate [lysosome] + 24 cysteine [lysosome] + 297 glutamate [lysosome] + 231 glutamine [lysosome] + 207 glycine [lysosome] + 4587 H+ [lysosome] + 114 histidine [lysosome] + 287 isoleucine [lysosome] + 536 leucine [lysosome] + 356 lysine [lysosome] + 79 methionine [lysosome] + 224 phenylalanine [lysosome] + 4562 Pi [lysosome] + 171 proline [lysosome] + 393 serine [lysosome] + 299 threonine [lysosome] + 37 tryptophan [lysosome] + 153 tyrosine [lysosome] + 250 valine [lysosome] | several | - | CTSK | -
(No12) | 6.3131e-06 prot_P25774 [extracellular] + pmet_HMR_5290 [lysosome] => 4562 ADP [lysosome] + 276 alanine [lysosome] + 150 arginine [lysosome] + 245 asparagine [lysosome] + 234 aspartate [lysosome] + 24 cysteine [lysosome] + 297 glutamate [lysosome] + 231 glutamine [lysosome] + 207 glycine [lysosome] + 4587 H+ [lysosome] + 114 histidine [lysosome] + 287 isoleucine [lysosome] + 536 leucine [lysosome] + 356 lysine [lysosome] + 79 methionine [lysosome] + 224 phenylalanine [lysosome] + 4562 Pi [lysosome] + 171 proline [lysosome] + 393 serine [lysosome] + 299 threonine [lysosome] + 37 tryptophan [lysosome] + 153 tyrosine [lysosome] + 250 valine [lysosome] | several | - | CTSS | -
(No13) | 7.6313e-07 prot_P07858 [extracellular] + pmet_HMR_5290 [lysosome] => 4562 ADP [lysosome] + 276 alanine [lysosome] + 150 arginine [lysosome] + 245 asparagine [lysosome] + 234 aspartate [lysosome] + 24 cysteine [lysosome] + 297 glutamate [lysosome] + 231 glutamine [lysosome] + 207 glycine [lysosome] + 4587 H+ [lysosome] + 114 histidine [lysosome] + 287 isoleucine [lysosome] + 536 leucine [lysosome] + 356 lysine [lysosome] + 79 methionine [lysosome] + 224 phenylalanine [lysosome] + 4562 Pi [lysosome] + 171 proline [lysosome] + 393 serine [lysosome] + 299 threonine [lysosome] + 37 tryptophan [lysosome] + 153 tyrosine [lysosome] + 250 valine [lysosome] | several | - | CTSB | -
(No14) | 6.6677e-06 prot_O14773 [extracellular] + pmet_HMR_5290 [lysosome] => 4562 ADP [lysosome] + 276 alanine [lysosome] + 150 arginine [lysosome] + 245 asparagine [lysosome] + 234 aspartate [lysosome] + 24 cysteine [lysosome] + 297 glutamate [lysosome] + 231 glutamine [lysosome] + 207 glycine [lysosome] + 4587 H+ [lysosome] + 114 histidine [lysosome] + 287 isoleucine [lysosome] + 536 leucine [lysosome] + 356 lysine [lysosome] + 79 methionine [lysosome] + 224 phenylalanine [lysosome] + 4562 Pi [lysosome] + 171 proline [lysosome] + 393 serine [lysosome] + 299 threonine [lysosome] + 37 tryptophan [lysosome] + 153 tyrosine [lysosome] + 250 valine [lysosome] | several | - | TPP1 | -
(No15) | 7.6313e-07 prot_P56202 [extracellular] + pmet_HMR_5290 [lysosome] => 4562 ADP [lysosome] + 276 alanine [lysosome] + 150 arginine [lysosome] + 245 asparagine [lysosome] + 234 aspartate [lysosome] + 24 cysteine [lysosome] + 297 glutamate [lysosome] + 231 glutamine [lysosome] + 207 glycine [lysosome] + 4587 H+ [lysosome] + 114 histidine [lysosome] + 287 isoleucine [lysosome] + 536 leucine [lysosome] + 356 lysine [lysosome] + 79 methionine [lysosome] + 224 phenylalanine [lysosome] + 4562 Pi [lysosome] + 171 proline [lysosome] + 393 serine [lysosome] + 299 threonine [lysosome] + 37 tryptophan [lysosome] + 153 tyrosine [lysosome] + 250 valine [lysosome] | several | - | CTSW | -
(No16) | 9.5785e-05 prot_Q9UBX1 [extracellular] + pmet_HMR_5290 [lysosome] => 4562 ADP [lysosome] + 276 alanine [lysosome] + 150 arginine [lysosome] + 245 asparagine [lysosome] + 234 aspartate [lysosome] + 24 cysteine [lysosome] + 297 glutamate [lysosome] + 231 glutamine [lysosome] + 207 glycine [lysosome] + 4587 H+ [lysosome] + 114 histidine [lysosome] + 287 isoleucine [lysosome] + 536 leucine [lysosome] + 356 lysine [lysosome] + 79 methionine [lysosome] + 224 phenylalanine [lysosome] + 4562 Pi [lysosome] + 171 proline [lysosome] + 393 serine [lysosome] + 299 threonine [lysosome] + 37 tryptophan [lysosome] + 153 tyrosine [lysosome] + 250 valine [lysosome] | several | - | CTSF | -
(No17) | 7.716e-07 prot_P14091 [extracellular] + pmet_HMR_5290 [lysosome] => 4562 ADP [lysosome] + 276 alanine [lysosome] + 150 arginine [lysosome] + 245 asparagine [lysosome] + 234 aspartate [lysosome] + 24 cysteine [lysosome] + 297 glutamate [lysosome] + 231 glutamine [lysosome] + 207 glycine [lysosome] + 4587 H+ [lysosome] + 114 histidine [lysosome] + 287 isoleucine [lysosome] + 536 leucine [lysosome] + 356 lysine [lysosome] + 79 methionine [lysosome] + 224 phenylalanine [lysosome] + 4562 Pi [lysosome] + 171 proline [lysosome] + 393 serine [lysosome] + 299 threonine [lysosome] + 37 tryptophan [lysosome] + 153 tyrosine [lysosome] + 250 valine [lysosome] | several | - | CTSE | -
(No18) | 7.6313e-07 prot_P43234 [extracellular] + pmet_HMR_5290 [lysosome] => 4562 ADP [lysosome] + 276 alanine [lysosome] + 150 arginine [lysosome] + 245 asparagine [lysosome] + 234 aspartate [lysosome] + 24 cysteine [lysosome] + 297 glutamate [lysosome] + 231 glutamine [lysosome] + 207 glycine [lysosome] + 4587 H+ [lysosome] + 114 histidine [lysosome] + 287 isoleucine [lysosome] + 536 leucine [lysosome] + 356 lysine [lysosome] + 79 methionine [lysosome] + 224 phenylalanine [lysosome] + 4562 Pi [lysosome] + 171 proline [lysosome] + 393 serine [lysosome] + 299 threonine [lysosome] + 37 tryptophan [lysosome] + 153 tyrosine [lysosome] + 250 valine [lysosome] | several | - | CTSO | -

Subsystem: Protein degradation